Phospholipid Biosynthesis in Saccharomyces cerevisiae S288C
Subsystem of Results_151015_negative_control_0.25_iMM904_NADcorrected_1127_FTHFLm_g_m_n_c (tlawrence3/Tasmanian-Devil), a genome-scale metabolic model of Saccharomyces cerevisiae S288C. It holds 5 reactions and 9 genes.
The model file names no subsystems; reactions are grouped by the subsystem or pathway that their identifiers have in BiGG, VMH, KEGG or MetaCyc, so a group may be only a fragment of its pathway.

1. Diacylglycerol pyrophosphate phosphatase  yeast specific (R_DAGPYP_SC)
   Phosphatidate yeast specific => 1 2 Diacylglycerol yeast specific  (cytosol)
   Genes: LPP1 or DPP1

2. Diacylglycerol cholinephosphotransferase  yeast specific (R_DAGCPT_SC)
   1 2 Diacylglycerol yeast specific + CDPcholine => CMP + Phosphatidylcholine yeast specific  (cytosol)
   Genes: CPT1 or EPT1

3. Phosphatidate kinase  yeast specific (R_PAK_SC)
   Phosphatidate yeast specific => diacylglycerol pyrophosphate yeast specific  (cytosol)

4. 1 phosphatidylinositol 4 5 bisphosphate 5 phosphatase  yeast specific (R_PI45BP5P_SC)
   1 Phosphatidyl D myo inositol 4 5 bisphosphate yeast specific => phosphatidyl 1D myo 4 inositol yeast specific  (cytosol)
   Genes: INP52 or INP53 or INP54 or INP51

5. Phosphatidylinositol 4 phosphate 5 kinase  yeast specfic (R_PI4P5K_SC)
   phosphatidyl 1D myo 4 inositol yeast specific => 1 Phosphatidyl D myo inositol 4 5 bisphosphate yeast specific  (cytosol)
   Genes: MSS4